tetrapyrrole biosynthesis I (from glutamate) in an organism that the file does not name
Subsystem of halo_metacycmodel_60 (Halo-GEM), a genome-scale metabolic model of an organism that the file does not name. It holds 6 reactions and 6 genes.

reaction | equation | compartment | EC | gene rule | PMID
GSAAMINOTRANS-RXN: glutamate-1-semialdehyde aminotransferase;glutamate-1-semialdehyde 2,1-aminomutase | (S)-4-amino-5-oxopentanoate -> 5-aminolevulinate | system | 5.4.3.8 | g1908 | -
PORPHOBILSYNTH-RXN: porphobilinogen synthase | 2 5-aminolevulinate -> porphobilinogen + H+ + 2 H2O | system | 4.2.1.24 | g1201 | -
OHMETHYLBILANESYN-RXN: porphobilinogen deaminase;hydroxymethylbilane synthase | 4 porphobilinogen + H2O -> 4 ammonium + preuroporphyrinogen | system | 2.5.1.61 | g1811 | -
UROGENIIISYN-RXN: uroporphyrinogen III synthase;uroporphyrinogen III cosynthetase;uroporphyrinogen-III synthase | preuroporphyrinogen -> uroporphyrinogen-III + H2O | system | 4.2.1.75 | g1812 | -
GLURS-RXN: glutamatemdashtRNA ligase;glutamyl-tRNAGlu synthetase | ATP + L-glutamate + GLT-tRNAs -> AMP + Charged-GLT-tRNAs + diphosphate | system | 6.1.1.17 | g3024 | -
GLUTRNAREDUCT-RXN: glutamyl-tRNA reductase | Charged-GLT-tRNAs + NADPH + H+ -> GLT-tRNAs + (S)-4-amino-5-oxopentanoate + NADP+ | system | 1.2.1.70 | g3163 | -